One subsystem of target_model_Cluster09_nrps_t1pks (kaist-sbml/gem), a genome-scale metabolic model of an organism or community that the file does not name: 5 reactions and 21 genes.

1. Plasmenylethanolamine ethanolamine phosphohydrolase
   phosphoethanolamine + H+ + 1-Alkenyl-2-acylglycerol ⇌ O-1-Alk-1-enyl-2-acyl-sn-glycero-3-phosphoethanolamine + H2O  (cytoplasm)
   Genes: SAP1_RS09095 or SAP1_RS30845

2. plasmenylethanolamine 2-acylhydrolase
   1-(1-Alkenyl)-sn-glycero-3-phosphoethanolamine + Fatty ⇌ O-1-Alk-1-enyl-2-acyl-sn-glycero-3-phosphoethanolamine + H2O  (cytoplasm)
   Genes: SAP1_RS29895 or SAP1_RS05900 or SAP1_RS17315 or SAP1_RS36460 or SAP1_RS11110 or SAP1_RS35725 or SAP1_RS20135 or SAP1_RS10390 or SAP1_RS37660 or SAP1_RS32870 or SAP1_RS10980 or SAP1_RS08710 or SAP1_RS18205 or SAP1_RS33890 or SAP1_RS26820

3. 1-Alkyl-2-acetyl-sn-glycero-3-phosphocholine acetohydrolase
   1-Organyl-2-lyso-sn-glycero-3-phosphocholine + Acetate + H+ ⇌ 2-Acetyl-1-alkyl-sn-glycero-3-phosphocholine + H2O  (cytoplasm)
   Genes: SAP1_RS02885 or SAP1_RS04580

4. 1-Alkyl-2-acyl-sn-glycero-3-phosphate phosphohydrolase
   H2O + 2-Acyl-1-alkyl-sn-glycero-3-phosphate ⇌ 1-alkyl-2-acylglycerol + Phosphate  (cytoplasm)
   Genes: SAP1_RS09945 or SAP1_RS38560

5. plasmanylcholine 2-acylhydrolase
   Fatty + 1-Organyl-2-lyso-sn-glycero-3-phosphocholine ⇌ H2O + 1-Radyl-2-acyl-sn-glycero-3-phosphocholine  (cytoplasm)
   Genes: SAP1_RS29895 or SAP1_RS05900 or SAP1_RS17315 or SAP1_RS36460 or SAP1_RS11110 or SAP1_RS35725 or SAP1_RS20135 or SAP1_RS10390 or SAP1_RS37660 or SAP1_RS32870 or SAP1_RS10980 or SAP1_RS08710 or SAP1_RS18205 or SAP1_RS33890 or SAP1_RS26820

Subsystem: Ether lipid metabolism